Cardiolipin Biosynthesis CL(20:2(11Z,14Z)/18:0/18:1(9Z)/18:1(9Z)) (PW324088)

Organism: Mus musculus
Category: Metabolic
Propagated by homology from PW239957

Description:
Cardiolipin (CL) is an important component of the inner mitochondrial membrane where it constitutes about 20% of the total lipid composition. It is essential for the optimal function of numerous enzymes that are involved in mitochondrial energy metabolism (Wikipedia). Cardiolipin biosynthesis occurs mainly in the mitochondria, but there also exists an alternative synthesis route for CDP-diacylglycerol that takes place in the endoplasmic reticulum. This second route may supplement this pathway. All membrane-localized enzymes are coloured dark green in the image. First, dihydroxyacetone phosphate (or glycerone phosphate) from glycolysis is used by the cytosolic enzyme glycerol-3-phosphate dehydrogenase [NAD(+)] to synthesize sn-glycerol 3-phosphate. Second, the mitochondrial outer membrane enzyme glycerol-3-phosphate acyltransferase esterifies an acyl-group to the sn-1 position of sn-glycerol 3-phosphate to form 1-acyl-sn-glycerol 3-phosphate (lysophosphatidic acid or LPA). Third, the enzyme 1-acyl-sn-glycerol-3-phosphate acyltransferase converts LPA into phosphatidic acid (PA or 1,2-diacyl-sn-glycerol 3-phosphate) by esterifying an acyl-group to the sn-2 position of the glycerol backbone. PA is then transferred to the inner mitochondrial membrane to continue cardiolipin synthesis. Fourth, magnesium-dependent phosphatidate cytidylyltransferase catalyzes the conversion of PA into CDP-diacylglycerol. Fifth, CDP-diacylglycerol--glycerol-3-phosphate 3-phosphatidyltransferase synthesizes phosphatidylglycerophosphate (PGP). Sixth, phosphatidylglycerophosphatase and protein-tyrosine phosphatase dephosphorylates PGP to form phosphatidylglycerol (PG). Last, cardiolipin synthase catalyzes the synthesis of cardiolipin by transferring a phosphatidyl group from a second CDP-diacylglycerol to PG. It requires a divalent metal cation cofactor.

Reactions among these elements:
1. Dihydroxyacetone phosphate + NADH => Glycerol 3-phosphate + NAD; catalyst: Glycerol-3-phosphate dehydrogenase [NAD(+)], cytoplasmic (Gpd1)
2. Eicosadienoyl-CoA + Glycerol 3-phosphate => Coenzyme A + LysoPA(20:2(11Z,14Z)/0:0); catalyst: Glycerol-3-phosphate acyltransferase (Gpam)

Proteins:
Glycerol-3-phosphate dehydrogenase [NAD(+)], cytoplasmic (Gpd1, P13707); Glycerol-3-phosphate dehydrogenase [NAD(+)], cytoplasmic (Gpd1, Q5DTS5); 1-Acyl-sn-glycerol-3-phosphate acyltransferase epsilon (Agpat5, Q9D1E8); 1-acyl-sn-glycerol-3-phosphate acyltransferase epsilon (Agpat5, Q8CGN6); Phosphatidate cytidylyltransferase 2 (Cds2, Q99L43); Phosphatidate cytidylyltransferase 2 (Cds2, Q6NSU1); CDP-diacylglycerol--glycerol-3-phosphate 3-phosphatidyltransferase, mitochondrial (Pgs1, Q8BHF7); CDP-diacylglycerol--glycerol-3-phosphate 3-phosphatidyltransferase, mitochondrial (Pgs1, Q8R4R7); Phosphatidylglycerophosphatase and protein-tyrosine phosphatase 1 (Ptpmt1, Q66GT5); Phosphatidylglycerophosphatase and protein-tyrosine phosphatase 1 (Ptpmt1, Q9D622); Glycerol-3-phosphate acyltransferase; Cardiolipin synthase

Genes in the diagram:
Gpam, Crls1

Metabolites:
CDP-DG(18:1(9Z)/18:1(9Z)); Coenzyme A; Cytidine monophosphate; Cytidine triphosphate; Dihydroxyacetone phosphate; Eicosadienoyl-CoA; Glycerol 3-phosphate; Hydrogen Ion; LysoPA(20:2(11Z,14Z)/0:0); NAD; NADH; PA(20:2(11Z,14Z)/18:0); PG(16:0/16:0); Phosphate; Pyrophosphate; Stearoyl-CoA; Water